AGORA2 Staphylococcus epidermidis A487: Fatty acid synthesis
Organism: Staphylococcus epidermidis A487
99 reactions and 8 genes.

- 2-methylpropionyl-ACP,isobutyryl-ACP + proton + Malonyl-[acyl-carrier protein] => 4-methyl-3-oxo-pentanoyl-ACP + acyl carrier protein + Carbon dioxide in the cytosol. 2-methylpropionyl-ACPmalonyl-[acyl-carrier-protein] C-acyltransferase (decarboxylating) (EC 2.3.1.41), encoded by SEA486_RS02920 and SEA486_RS02925.
- 4-methyl-3-oxo-pentanoyl-ACP + proton + Nicotinamide adenine dinucleotide phosphate - reduced <=> 4-methyl-3-hydroxy-pentanoyl-ACP + Nicotinamide adenine dinucleotide phosphate in the cytosol. 4-methyl-3-oxo-pentanoyl-ACPNADP+ oxidoreductase (EC 1.1.1.100), encoded by SEA486_RS09245 or SEA486_RS03950.
- 3-methylbutanoyl-ACP,isovaleryl-ACP + proton + Malonyl-[acyl-carrier protein] => 5-methyl-3-oxo-hexanoyl-ACP + acyl carrier protein + Carbon dioxide in the cytosol. 3-methylbutanoyl-ACPmalonyl-[acyl-carrier-protein] C-acyltransferase (decarboxylating) (EC 2.3.1.41), encoded by SEA486_RS02925 and SEA486_RS02920.
- 5-methyl-3-oxo-hexanoyl-ACP + proton + Nicotinamide adenine dinucleotide phosphate - reduced <=> 5-methyl-3-hydroxy-hexanoyl-ACP + Nicotinamide adenine dinucleotide phosphate in the cytosol. 5-methyl-3-oxo-hexanoyl-ACPNADP+ oxidoreductase (EC 1.1.1.100), encoded by SEA486_RS09245 or SEA486_RS03950.
- 5-methyl-3-hydroxy-hexanoyl-ACP => 5-methyl-trans-hex-2-enoyl-ACP + Water in the cytosol. 5-methyl-3-hydroxy-hexanoyl-ACP hydro-lyase (EC 4.2.1.59), no gene assigned.
- 5-methyl-trans-hex-2-enoyl-ACP + proton + Nicotinamide adenine dinucleotide - reduced => 5-methyl-hexanoyl-ACP + Nicotinamide adenine dinucleotide in the cytosol. 5-methyl-trans-hex-2-enoyl-ACPNAD+ oxidoreductase (A-specific) (EC 1.3.1.9), encoded by SEA486_RS02735 or SEA486_RS03030.
- 5-methyl-hexanoyl-ACP + proton + Malonyl-[acyl-carrier protein] => 7-methyl-3-oxo-octanoyl-ACP + acyl carrier protein + Carbon dioxide in the cytosol. 5-methyl-hexanoyl-ACPmalonyl-[acyl-carrier-protein] C-acyltransferase (decarboxylating) (EC 2.3.1.41), encoded by SEA486_RS02925 and SEA486_RS02920.
- 7-methyl-3-oxo-octanoyl-ACP + proton + Nicotinamide adenine dinucleotide phosphate - reduced <=> 7-methyl-3-hydroxy-octanoyl-ACP + Nicotinamide adenine dinucleotide phosphate in the cytosol. 7-methyl-3-oxo-octanoyl-ACPNADP+ oxidoreductase (EC 1.1.1.100), encoded by SEA486_RS03950 or SEA486_RS09245.
- 7-methyl-3-hydroxy-octanoyl-ACP => 7-methyl-trans-oct-2-enoyl-ACP + Water in the cytosol. 7-methyl-3-hydroxy-octanoyl-ACP hydro-lyase (EC 4.2.1.59), no gene assigned.
- 7-methyl-trans-oct-2-enoyl-ACP + proton + Nicotinamide adenine dinucleotide - reduced => 7-methyl-octanoyl-ACP + Nicotinamide adenine dinucleotide in the cytosol. 7-methyl-trans-oct-2-enoyl-ACPNAD+ oxidoreductase (A-specific) (EC 1.3.1.9), encoded by SEA486_RS03030 or SEA486_RS02735.
- 7-methyl-octanoyl-ACP + proton + Malonyl-[acyl-carrier protein] => 9-methyl-3-oxo-decanoyl-ACP + acyl carrier protein + Carbon dioxide in the cytosol. 7-methyl-octanoyl-ACPmalonyl-[acyl-carrier-protein] C-acyltransferase (decarboxylating) (EC 2.3.1.41), encoded by SEA486_RS02920 and SEA486_RS02925.
- 9-methyl-3-oxo-decanoyl-ACP + proton + Nicotinamide adenine dinucleotide phosphate - reduced <=> 9-methyl-3-hydroxy-decanoyl-ACP + Nicotinamide adenine dinucleotide phosphate in the cytosol. 9-methyl-3-oxo-decanoyl-ACPNADP+ oxidoreductase (EC 1.1.1.100), encoded by SEA486_RS09245 or SEA486_RS03950.
- 9-methyl-3-hydroxy-decanoyl-ACP => 9-methyl-trans-dec-2-enoyl-ACP + Water in the cytosol. 9-methyl-3-hydroxy-decanoyl-ACP hydro-lyase (EC 4.2.1.59), no gene assigned.
- 9-methyl-trans-dec-2-enoyl-ACP + proton + Nicotinamide adenine dinucleotide - reduced => 9-methyl-decanoyl-ACP + Nicotinamide adenine dinucleotide in the cytosol. 9-methyl-trans-dec-2-enoyl-ACPNAD+ oxidoreductase (A-specific) (EC 1.3.1.9), encoded by SEA486_RS03030 or SEA486_RS02735.
- 9-methyl-decanoyl-ACP + proton + Malonyl-[acyl-carrier protein] => 11-methyl-3-oxo-dodecanoyl-ACP + acyl carrier protein + Carbon dioxide in the cytosol. 9-methyl-decanoyl-ACPmalonyl-[acyl-carrier-protein] C-acyltransferase (decarboxylating) (EC 2.3.1.41), encoded by SEA486_RS02925 and SEA486_RS02920.
- 11-methyl-3-oxo-dodecanoyl-ACP + proton + Nicotinamide adenine dinucleotide phosphate - reduced <=> 11-methyl-3-hydroxy-dodecanoyl-ACP + Nicotinamide adenine dinucleotide phosphate in the cytosol. 11-methyl-3-oxo-dodecanoyl-ACPNADP+ oxidoreductase (EC 1.1.1.100), encoded by SEA486_RS03950 or SEA486_RS09245.
- 11-methyl-3-hydroxy-dodecanoyl-ACP => 11-methyl-trans-dodec-2-enoyl-ACP + Water in the cytosol. 11-methyl-3-hydroxy-dodecanoyl-ACP hydro-lyase (EC 4.2.1.59), no gene assigned.
- 11-methyl-trans-dodec-2-enoyl-ACP + proton + Nicotinamide adenine dinucleotide - reduced => 11-methyl-dodecanoyl-ACP + Nicotinamide adenine dinucleotide in the cytosol. 11-methyl-trans-dodec-2-enoyl-ACPNAD+ oxidoreductase (A-specific) (EC 1.3.1.9), encoded by SEA486_RS02735 or SEA486_RS03030.
- 11-methyl-dodecanoyl-ACP + proton + Malonyl-[acyl-carrier protein] => 13-methyl-3-oxo-tetra-decanoyl-ACP + acyl carrier protein + Carbon dioxide in the cytosol. 11-methyl-dodecanoyl-ACPmalonyl-[acyl-carrier-protein] C-acyltransferase (decarboxylating) (EC 2.3.1.41), encoded by SEA486_RS02920 and SEA486_RS02925.
- 13-methyl-3-oxo-tetra-decanoyl-ACP + proton + Nicotinamide adenine dinucleotide phosphate - reduced <=> 13-methyl-3-hydroxy-tetra-decanoyl-ACP + Nicotinamide adenine dinucleotide phosphate in the cytosol. 13-methyl-3-oxo-tetra-decanoyl-ACPNADP+ oxidoreductase (EC 1.1.1.100), encoded by SEA486_RS09245 or SEA486_RS03950.
- 13-methyl-3-hydroxy-tetra-decanoyl-ACP => 13-methyl-trans-tetra-dec-2-enoyl-ACP + Water in the cytosol. 13-methyl-3-hydroxy-tetra-decanoyl-ACP hydro-lyase (EC 4.2.1.59), no gene assigned.
- 13-methyl-trans-tetra-dec-2-enoyl-ACP + proton + Nicotinamide adenine dinucleotide - reduced => 13-methyl-tetra-decanoyl-ACP + Nicotinamide adenine dinucleotide in the cytosol. 13-methyl-trans-tetra-dec-2-enoyl-ACPNAD+ oxidoreductase (A-specific) (EC 1.3.1.9), encoded by SEA486_RS03030 or SEA486_RS02735.
- 13-methyl-tetra-decanoyl-ACP + proton + Malonyl-[acyl-carrier protein] => 15-methyl-3-oxo-hexa-decanoyl-ACP + acyl carrier protein + Carbon dioxide in the cytosol. 13-methyl-tetra-decanoyl-ACPmalonyl-[acyl-carrier-protein] C-acyltransferase (decarboxylating) (EC 2.3.1.41), encoded by SEA486_RS02920 and SEA486_RS02925.
- 15-methyl-3-oxo-hexa-decanoyl-ACP + proton + Nicotinamide adenine dinucleotide phosphate - reduced <=> 15-methyl-3-hydroxy-hexa-decanoyl-ACP + Nicotinamide adenine dinucleotide phosphate in the cytosol. 15-methyl-3-oxo-hexa-decanoyl-ACPNADP+ oxidoreductase (EC 1.1.1.100), encoded by SEA486_RS09245 or SEA486_RS03950.
- 15-methyl-3-hydroxy-hexa-decanoyl-ACP => 15-methyl-trans-hexa-dec-2-enoyl-ACP + Water in the cytosol. 15-methyl-3-hydroxy-hexa-decanoyl-ACP hydro-lyase (EC 4.2.1.59), no gene assigned.
- 15-methyl-trans-hexa-dec-2-enoyl-ACP + proton + Nicotinamide adenine dinucleotide - reduced => 15-methyl-hexa-decanoyl-ACP + Nicotinamide adenine dinucleotide in the cytosol. 15-methyl-trans-hexa-dec-2-enoyl-ACPNAD+ oxidoreductase (A-specific) (EC 1.3.1.9), encoded by SEA486_RS03030 or SEA486_RS02735.
- 2-methylbutanoyl-ACP,2-methylbutyryl-ACP + proton + Malonyl-[acyl-carrier protein] => 4-methyl-3-oxo-hexanoyl-ACP + acyl carrier protein + Carbon dioxide in the cytosol. 4-methyl-3-oxo-hexanoyl-ACPmalonyl-[acyl-carrier-protein] C-acyltransferase (decarboxylating) (EC 2.3.1.41), encoded by SEA486_RS02920 and SEA486_RS02925.
- 4-methyl-3-oxo-hexanoyl-ACP + proton + Nicotinamide adenine dinucleotide phosphate - reduced <=> 4-methyl-3-hydroxy-hexanoyl-ACP + Nicotinamide adenine dinucleotide phosphate in the cytosol. 4-methyl-3-oxo-hexanoyl-ACPNADP+ oxidoreductase (EC 1.1.1.100), encoded by SEA486_RS03950 or SEA486_RS09245.
- 4-methyl-3-hydroxy-hexanoyl-ACP => 4-methyl-trans-hex-2-enoyl-ACP + Water in the cytosol. 4-methyl-3-hydroxy-hexanoyl-ACP hydro-lyase (EC 4.2.1.59), no gene assigned.
- 4-methyl-trans-hex-2-enoyl-ACP + proton + Nicotinamide adenine dinucleotide - reduced => 4-methyl-hexanoyl-ACP + Nicotinamide adenine dinucleotide in the cytosol. 4-methyl-trans-hex-2-enoyl-ACPNAD+ oxidoreductase (A-specific) (EC 1.3.1.9), encoded by SEA486_RS02735 or SEA486_RS03030.
- 4-methyl-hexanoyl-ACP + proton + Malonyl-[acyl-carrier protein] => 6-methyl-3-oxo-octanoyl-ACP + acyl carrier protein + Carbon dioxide in the cytosol. 4-methyl-hexanoyl-ACPmalonyl-[acyl-carrier-protein] C-acyltransferase (decarboxylating) (EC 2.3.1.41), encoded by SEA486_RS02925 and SEA486_RS02920.
- 6-methyl-3-oxo-octanoyl-ACP + proton + Nicotinamide adenine dinucleotide phosphate - reduced <=> 6-methyl-3-hydroxy-octanoyl-ACP + Nicotinamide adenine dinucleotide phosphate in the cytosol. 6-methyl-3-oxo-octanoyl-ACPNADP+ oxidoreductase (EC 1.1.1.100), encoded by SEA486_RS03950 or SEA486_RS09245.
- 6-methyl-3-hydroxy-octanoyl-ACP => 6-methyl-trans-oct-2-enoyl-ACP + Water in the cytosol. 6-methyl-3-hydroxy-octanoyl-ACP hydro-lyase (EC 4.2.1.59), no gene assigned.
- 6-methyl-trans-oct-2-enoyl-ACP + proton + Nicotinamide adenine dinucleotide - reduced => 6-methyl-octanoyl-ACP + Nicotinamide adenine dinucleotide in the cytosol. 6-methyl-trans-oct-2-enoyl-ACPNAD+ oxidoreductase (A-specific) (EC 1.3.1.9), encoded by SEA486_RS03030 or SEA486_RS02735.
- 6-methyl-octanoyl-ACP + proton + Malonyl-[acyl-carrier protein] => 8-methyl-3-oxo-decanoyl-ACP + acyl carrier protein + Carbon dioxide in the cytosol. 6-methyl-octanoyl-ACPmalonyl-[acyl-carrier-protein] C-acyltransferase (decarboxylating) (EC 2.3.1.41), encoded by SEA486_RS02920 and SEA486_RS02925.
- 8-methyl-3-oxo-decanoyl-ACP + proton + Nicotinamide adenine dinucleotide phosphate - reduced <=> 8-methyl-3-hydroxy-decanoyl-ACP + Nicotinamide adenine dinucleotide phosphate in the cytosol. 8-methyl-3-oxo-decanoyl-ACPNADP+ oxidoreductase (EC 1.1.1.100), encoded by SEA486_RS09245 or SEA486_RS03950.
- 8-methyl-3-hydroxy-decanoyl-ACP => 8-methyl-trans-dec-2-enoyl-ACP + Water in the cytosol. 8-methyl-3-hydroxy-decanoyl-ACP hydro-lyase (EC 4.2.1.59), no gene assigned.
- 8-methyl-trans-dec-2-enoyl-ACP + proton + Nicotinamide adenine dinucleotide - reduced => 8-methyl-decanoyl-ACP + Nicotinamide adenine dinucleotide in the cytosol. 8-methyl-trans-dec-2-enoyl-ACPNAD+ oxidoreductase (A-specific) (EC 1.3.1.9), encoded by SEA486_RS03030 or SEA486_RS02735.
- 8-methyl-decanoyl-ACP + proton + Malonyl-[acyl-carrier protein] => 10-methyl-3-oxo-dodecanoyl-ACP + acyl carrier protein + Carbon dioxide in the cytosol. 8-methyl-decanoyl-ACPmalonyl-[acyl-carrier-protein] C-acyltransferase (decarboxylating) (EC 2.3.1.41), encoded by SEA486_RS02925 and SEA486_RS02920.
- 10-methyl-3-oxo-dodecanoyl-ACP + proton + Nicotinamide adenine dinucleotide phosphate - reduced <=> 10-methyl-3-hydroxy-dodecanoyl-ACP + Nicotinamide adenine dinucleotide phosphate in the cytosol. 10-methyl-3-oxo-dodecanoyl-ACPNADP+ oxidoreductase (EC 1.1.1.100), encoded by SEA486_RS03950 or SEA486_RS09245.
- 10-methyl-3-hydroxy-dodecanoyl-ACP => 10-methyl-trans-dodec-2-enoyl-ACP + Water in the cytosol. 10-methyl-3-hydroxy-dodecanoyl-ACP hydro-lyase (EC 4.2.1.59), no gene assigned.
- 10-methyl-trans-dodec-2-enoyl-ACP + proton + Nicotinamide adenine dinucleotide - reduced => 10-methyl-dodecanoyl-ACP + Nicotinamide adenine dinucleotide in the cytosol. 10-methyl-trans-dodec-2-enoyl-ACPNAD+ oxidoreductase (A-specific) (EC 1.3.1.9), encoded by SEA486_RS03030 or SEA486_RS02735.
- 10-methyl-dodecanoyl-ACP + proton + Malonyl-[acyl-carrier protein] => 12-methyl-3-oxo-tetra-decanoyl-ACP + acyl carrier protein + Carbon dioxide in the cytosol. 10-methyl-dodecanoyl-ACPmalonyl-[acyl-carrier-protein] C-acyltransferase (decarboxylating) (EC 2.3.1.41), encoded by SEA486_RS02920 and SEA486_RS02925.
- 12-methyl-3-oxo-tetra-decanoyl-ACP + proton + Nicotinamide adenine dinucleotide phosphate - reduced <=> 12-methyl-3-hydroxy-tetra-decanoyl-ACP + Nicotinamide adenine dinucleotide phosphate in the cytosol. 12-methyl-3-oxo-tetra-decanoyl-ACPNADP+ oxidoreductase (EC 1.1.1.100), encoded by SEA486_RS03950 or SEA486_RS09245.
- 12-methyl-3-hydroxy-tetra-decanoyl-ACP => 12-methyl-trans-tetra-dec-2-enoyl-ACP + Water in the cytosol. 12-methyl-3-hydroxy-tetra-decanoyl-ACP hydro-lyase (EC 4.2.1.59), no gene assigned.
- 12-methyl-trans-tetra-dec-2-enoyl-ACP + proton + Nicotinamide adenine dinucleotide - reduced => 12-methyl-tetra-decanoyl-ACP + Nicotinamide adenine dinucleotide in the cytosol. 12-methyl-trans-tetra-dec-2-enoyl-ACPNAD+ oxidoreductase (A-specific) (EC 1.3.1.9), encoded by SEA486_RS02735 or SEA486_RS03030.
- 12-methyl-tetra-decanoyl-ACP + proton + Malonyl-[acyl-carrier protein] => 14-methyl-3-oxo-hexa-decanoyl-ACP + acyl carrier protein + Carbon dioxide in the cytosol. 12-methyl-tetra-decanoyl-ACPmalonyl-[acyl-carrier-protein] C-acyltransferase (decarboxylating) (EC 2.3.1.41), encoded by SEA486_RS02920 and SEA486_RS02925.
- 14-methyl-3-oxo-hexa-decanoyl-ACP + proton + Nicotinamide adenine dinucleotide phosphate - reduced <=> 14-methyl-3-hydroxy-hexa-decanoyl-ACP + Nicotinamide adenine dinucleotide phosphate in the cytosol. 14-methyl-3-oxo-hexa-decanoyl-ACPNADP+ oxidoreductase (EC 1.1.1.100), encoded by SEA486_RS09245 or SEA486_RS03950.
- 14-methyl-3-hydroxy-hexa-decanoyl-ACP => 14-methyl-trans-hexa-dec-2-enoyl-ACP + Water in the cytosol. 14-methyl-3-hydroxy-hexa-decanoyl-ACP hydro-lyase (EC 4.2.1.59), no gene assigned.
- 14-methyl-trans-hexa-dec-2-enoyl-ACP + proton + Nicotinamide adenine dinucleotide - reduced => 14-methyl-hexa-decanoyl-ACP + Nicotinamide adenine dinucleotide in the cytosol. 14-methyl-trans-hexa-dec-2-enoyl-ACPNAD+ oxidoreductase (A-specific) (EC 1.3.1.9), encoded by SEA486_RS02735 or SEA486_RS03030.
- proton + Nicotinamide adenine dinucleotide - reduced + trans-Dec-2-enoyl-[acyl-carrier protein] => Decanoyl-ACP (n-C10:0ACP) + Nicotinamide adenine dinucleotide in the cytosol. enoyl-[acyl-carrier-protein] reductase (NADH) (n-C10:0) (EC 1.3.1.9), encoded by SEA486_RS03030 or SEA486_RS02735.
- Decanoyl-ACP (n-C10:0ACP) + proton + Malonyl-[acyl-carrier protein] => 3-Oxododecanoyl-[acyl-carrier protein] + acyl carrier protein + Carbon dioxide in the cytosol. 3-oxoacyl-[acyl-carrier-protein] synthase (n-C12:0) (EC 2.3.1.41), encoded by SEA486_RS02925 and SEA486_RS02920.
- 3-Oxododecanoyl-[acyl-carrier protein] + proton + Nicotinamide adenine dinucleotide phosphate - reduced <=> (R)-3-Hydroxydodecanoyl-[acyl-carrier protein] + Nicotinamide adenine dinucleotide phosphate in the cytosol. 3-oxoacyl-[acyl-carrier-protein] reductase (n-C12:0) (EC 1.1.1.100), encoded by SEA486_RS09245 or SEA486_RS03950.
- 10-methyl-trans-undec-2-enoyl-ACP + proton + Nicotinamide adenine dinucleotide - reduced => 10-methyl-undecanoyl-ACP + Nicotinamide adenine dinucleotide in the cytosol. 10-methyl-trans-undec-2-enoyl-ACPNAD+ oxidoreductase (A-specific) (EC 1.3.1.9), encoded by SEA486_RS02735 or SEA486_RS03030.
- 10-methyl-undecanoyl-ACP + proton + Malonyl-[acyl-carrier protein] => 12-methyl-3-oxo-tridecanoyl-ACP + acyl carrier protein + Carbon dioxide in the cytosol. 10-methyl-undecanoyl-ACPmalonyl-[acyl-carrier-protein] C-acyltransferase (decarboxylating) (EC 2.3.1.41), encoded by SEA486_RS02925 and SEA486_RS02920.
- 12-methyl-3-oxo-tridecanoyl-ACP + proton + Nicotinamide adenine dinucleotide phosphate - reduced <=> 12-methyl-3-hydroxy-tridecanoyl-ACP + Nicotinamide adenine dinucleotide phosphate in the cytosol. 12-methyl-3-oxo-tridecanoyl-ACPNADP+ oxidoreductase (EC 1.1.1.100), encoded by SEA486_RS03950 or SEA486_RS09245.
- proton + Nicotinamide adenine dinucleotide - reduced + trans-Dodec-2-enoyl-[acyl-carrier protein] => Dodecanoyl-ACP (n-C12:0ACP) + Nicotinamide adenine dinucleotide in the cytosol. enoyl-[acyl-carrier-protein] reductase (NADH) (n-C12:0) (EC 1.3.1.9), encoded by SEA486_RS02735 or SEA486_RS03030.
- Dodecanoyl-ACP (n-C12:0ACP) + proton + Malonyl-[acyl-carrier protein] => 3-Oxotetradecanoyl-[acyl-carrier protein] + acyl carrier protein + Carbon dioxide in the cytosol. 3-oxoacyl-[acyl-carrier-protein] synthase (n-C14:0) (EC 2.3.1.41), encoded by SEA486_RS02920 and SEA486_RS02925.
- 3-Oxotetradecanoyl-[acyl-carrier protein] + proton + Nicotinamide adenine dinucleotide phosphate - reduced <=> (R)-3-Hydroxytetradecanoyl-[acyl-carrier protein] + Nicotinamide adenine dinucleotide phosphate in the cytosol. 3-oxoacyl-[acyl-carrier-protein] reductase (n-C14:0) (EC 1.1.1.100), encoded by SEA486_RS09245 or SEA486_RS03950.
- 12-methyl-trans-tridec-2-enoyl-ACP + proton + Nicotinamide adenine dinucleotide - reduced => 12-methyl-tridecanoyl-ACP + Nicotinamide adenine dinucleotide in the cytosol. 12-methyl-trans-tridec-2-enoyl-ACPNAD+ oxidoreductase (A-specific) (EC 1.3.1.9), encoded by SEA486_RS02735 or SEA486_RS03030.
- 12-methyl-tridecanoyl-ACP + proton + Malonyl-[acyl-carrier protein] => 14-methyl-3-oxo-pentadecanoyl-ACP + acyl carrier protein + Carbon dioxide in the cytosol. 12-methyl-tridecanoyl-ACPmalonyl-[acyl-carrier-protein] C-acyltransferase (decarboxylating) (EC 2.3.1.41), encoded by SEA486_RS02925 and SEA486_RS02920.
- 14-methyl-3-oxo-pentadecanoyl-ACP + proton + Nicotinamide adenine dinucleotide phosphate - reduced <=> 14-methyl-3-hydroxy-pentadecanoyl-ACP + Nicotinamide adenine dinucleotide phosphate in the cytosol. 14-methyl-3-oxo-pentadecanoyl-ACPNADP+ oxidoreductase (EC 1.1.1.100), encoded by SEA486_RS03950 or SEA486_RS09245.
- proton + Nicotinamide adenine dinucleotide - reduced + trans-Tetradec-2-enoyl-[acyl-carrier protein] => Myristoyl-ACP (n-C14:0ACP) + Nicotinamide adenine dinucleotide in the cytosol. enoyl-[acyl-carrier-protein] reductase (NADH) (n-C14:0) (EC 1.3.1.9), encoded by SEA486_RS03030 or SEA486_RS02735.
- proton + Malonyl-[acyl-carrier protein] + Myristoyl-ACP (n-C14:0ACP) => 3-Oxohexadecanoyl-[acyl-carrier protein] + acyl carrier protein + Carbon dioxide in the cytosol. 3-oxoacyl-[acyl-carrier-protein] synthase (n-C16:0) (EC 2.3.1.41), encoded by SEA486_RS02920 and SEA486_RS02925.
- 3-Oxohexadecanoyl-[acyl-carrier protein] + proton + Nicotinamide adenine dinucleotide phosphate - reduced <=> R-3-hydroxypalmitoyl-[acyl-carrier protein] + Nicotinamide adenine dinucleotide phosphate in the cytosol. 3-oxoacyl-[acyl-carrier-protein] reductase (n-C16:0) (EC 1.1.1.100), encoded by SEA486_RS03950 or SEA486_RS09245.
- 14-methyl-trans-pentadec-2-enoyl-ACP + proton + Nicotinamide adenine dinucleotide - reduced => 14-methyl-pentadecanoyl-ACP + Nicotinamide adenine dinucleotide in the cytosol. 14-methyl-trans-pentadec-2-enoyl-ACPNAD+ oxidoreductase (A-specific) (EC 1.3.1.9), encoded by SEA486_RS02735 or SEA486_RS03030.
- proton + Nicotinamide adenine dinucleotide - reduced + trans-Hexadec-2-enoyl-[acyl-carrier protein] => Nicotinamide adenine dinucleotide + Palmitoyl-ACP (n-C16:0ACP) in the cytosol. enoyl-[acyl-carrier-protein] reductase (NADH) (n-C16:0) (EC 1.3.1.9), encoded by SEA486_RS02735 or SEA486_RS03030.
- proton + Malonyl-[acyl-carrier protein] + Palmitoyl-ACP (n-C16:0ACP) => 3-Oxooctadecanoyl-[acyl-carrier protein] + acyl carrier protein + Carbon dioxide in the cytosol. 3-oxoacyl-[acyl-carrier-protein] synthase (n-C18:0) (EC 2.3.1.41), encoded by SEA486_RS02925 and SEA486_RS02920.
- 3-Oxooctadecanoyl-[acyl-carrier protein] + proton + Nicotinamide adenine dinucleotide phosphate - reduced <=> (R)-3-Hydroxyoctadecanoyl-[acyl-carrier protein] + Nicotinamide adenine dinucleotide phosphate in the cytosol. 3-oxoacyl-[acyl-carrier-protein] reductase (n-C18:0) (EC 1.1.1.100), encoded by SEA486_RS03950 or SEA486_RS09245.
- proton + Nicotinamide adenine dinucleotide - reduced + trans-octadec-2-enoyl-[acyl-carrier protein] => Nicotinamide adenine dinucleotide + Octadecanoyl-ACP (n-C18:0ACP) in the cytosol. enoyl-[acyl-carrier-protein] reductase (NADH) (n-C18:0) (EC 1.3.1.9), encoded by SEA486_RS03030 or SEA486_RS02735.
- But-2-enoyl-[acyl-carrier protein] + proton + Nicotinamide adenine dinucleotide - reduced => Butyryl-ACP (n-C4:0ACP) + Nicotinamide adenine dinucleotide in the cytosol. enoyl-[acyl-carrier-protein] reductase (NADH) (n-C4:0) (EC 1.3.1.9), encoded by SEA486_RS02735 or SEA486_RS03030.
- Butyryl-ACP (n-C4:0ACP) + proton + Malonyl-[acyl-carrier protein] => 3-Oxohexanoyl-[acyl-carrier protein] + acyl carrier protein + Carbon dioxide in the cytosol. 3-oxoacyl-[acyl-carrier-protein] synthase (n-C6:0) (EC 2.3.1.41), encoded by SEA486_RS02925 and SEA486_RS02920.
- 3-Oxohexanoyl-[acyl-carrier protein] + proton + Nicotinamide adenine dinucleotide phosphate - reduced <=> (R)-3-Hydroxyhexanoyl-[acyl-carrier protein] + Nicotinamide adenine dinucleotide phosphate in the cytosol. 3-oxoacyl-[acyl-carrier-protein] reductase (n-C6:0) (EC 1.1.1.100), encoded by SEA486_RS03950 or SEA486_RS09245.
- 4-methyl-trans-pent-2-enoyl-ACP + proton + Nicotinamide adenine dinucleotide - reduced => 4-methyl-pentanoyl-ACP + Nicotinamide adenine dinucleotide in the cytosol. 4-methyl-trans-pent-2-enoyl-ACPNAD+ oxidoreductase (A-specific) (EC 1.3.1.9), encoded by SEA486_RS03030 or SEA486_RS02735.
- 4-methyl-pentanoyl-ACP + proton + Malonyl-[acyl-carrier protein] => 6-methyl-3-oxo-heptanoyl-ACP + acyl carrier protein + Carbon dioxide in the cytosol. 4-methyl-pentanoyl-ACPmalonyl-[acyl-carrier-protein] C-acyltransferase (decarboxylating) (EC 2.3.1.41), encoded by SEA486_RS02925 and SEA486_RS02920.
- 6-methyl-3-oxo-heptanoyl-ACP + proton + Nicotinamide adenine dinucleotide phosphate - reduced <=> 6-methyl-3-hydroxy-heptanoyl-ACP + Nicotinamide adenine dinucleotide phosphate in the cytosol. 6-methyl-3-oxo-heptanoyl-ACPNADP+ oxidoreductase (EC 1.1.1.100), encoded by SEA486_RS09245 or SEA486_RS03950.
- proton + Nicotinamide adenine dinucleotide - reduced + trans-Hex-2-enoyl-[acyl-carrier protein] => Hexanoyl-ACP (n-C6:0ACP) + Nicotinamide adenine dinucleotide in the cytosol. enoyl-[acyl-carrier-protein] reductase (NADH) (n-C6:0) (EC 1.3.1.9), encoded by SEA486_RS02735 or SEA486_RS03030.
- proton + Hexanoyl-ACP (n-C6:0ACP) + Malonyl-[acyl-carrier protein] => 3-Oxooctanoyl-[acyl-carrier protein] + acyl carrier protein + Carbon dioxide in the cytosol. 3-oxoacyl-[acyl-carrier-protein] synthase (n-C8:0) (EC 2.3.1.41), encoded by SEA486_RS02920 and SEA486_RS02925.
- 3-Oxooctanoyl-[acyl-carrier protein] + proton + Nicotinamide adenine dinucleotide phosphate - reduced <=> (R)-3-Hydroxyoctanoyl-[acyl-carrier protein] + Nicotinamide adenine dinucleotide phosphate in the cytosol. 3-oxoacyl-[acyl-carrier-protein] reductase (n-C8:0) (EC 1.1.1.100), encoded by SEA486_RS09245 or SEA486_RS03950.
- 6-methyl-trans-hept-2-enoyl-ACP + proton + Nicotinamide adenine dinucleotide - reduced => 6-methyl-heptanoyl-ACP + Nicotinamide adenine dinucleotide in the cytosol. 6-methyl-trans-hept-2-enoyl-ACPNAD+ oxidoreductase (A-specific) (EC 1.3.1.9), encoded by SEA486_RS03030 or SEA486_RS02735.
- 6-methyl-heptanoyl-ACP + proton + Malonyl-[acyl-carrier protein] => 8-methyl-3-oxo-nonanoyl-ACP + acyl carrier protein + Carbon dioxide in the cytosol. 6-methyl-heptanoyl-ACPmalonyl-[acyl-carrier-protein] C-acyltransferase (decarboxylating) (EC 2.3.1.41), encoded by SEA486_RS02920 and SEA486_RS02925.
- 8-methyl-3-oxo-nonanoyl-ACP + proton + Nicotinamide adenine dinucleotide phosphate - reduced <=> 8-methyl-3-hydroxy-nonanoyl-ACP + Nicotinamide adenine dinucleotide phosphate in the cytosol. 8-methyl-3-oxo-nonanoyl-ACPNADP+ oxidoreductase (EC 1.1.1.100), encoded by SEA486_RS09245 or SEA486_RS03950.
- proton + Nicotinamide adenine dinucleotide - reduced + trans-Oct-2-enoyl-[acyl-carrier protein] => Nicotinamide adenine dinucleotide + Octanoyl-ACP (n-C8:0ACP) in the cytosol. enoyl-[acyl-carrier-protein] reductase (NADH) (n-C8:0) (EC 1.3.1.9), encoded by SEA486_RS02735 or SEA486_RS03030.
- proton + Malonyl-[acyl-carrier protein] + Octanoyl-ACP (n-C8:0ACP) => 3-Oxodecanoyl-[acyl-carrier protein] + acyl carrier protein + Carbon dioxide in the cytosol. 3-oxoacyl-[acyl-carrier-protein] synthase (n-C10:0) (EC 2.3.1.41), encoded by SEA486_RS02920 and SEA486_RS02925.
- 3-Oxodecanoyl-[acyl-carrier protein] + proton + Nicotinamide adenine dinucleotide phosphate - reduced <=> (R)-3-Hydroxydecanoyl-[acyl-carrier protein] + Nicotinamide adenine dinucleotide phosphate in the cytosol. 3-oxoacyl-[acyl-carrier-protein] reductase (n-C10:0) (EC 1.1.1.100), encoded by SEA486_RS03950 or SEA486_RS09245.
- 8-methyl-trans-non-2-enoyl-ACP + proton + Nicotinamide adenine dinucleotide - reduced => 8-methyl-nonanoyl-ACP + Nicotinamide adenine dinucleotide in the cytosol. 8-methyl-trans-non-2-enoyl-ACPNAD+ oxidoreductase (A-specific) (EC 1.3.1.9), encoded by SEA486_RS03030 or SEA486_RS02735.
- 8-methyl-nonanoyl-ACP + proton + Malonyl-[acyl-carrier protein] => 10-methyl-3-oxo-undecanoyl-ACP + acyl carrier protein + Carbon dioxide in the cytosol. 8-methyl-nonanoyl-ACPmalonyl-[acyl-carrier-protein] C-acyltransferase (decarboxylating) (EC 2.3.1.41), encoded by SEA486_RS02925 and SEA486_RS02920.
- 10-methyl-3-oxo-undecanoyl-ACP + proton + Nicotinamide adenine dinucleotide phosphate - reduced <=> 10-methyl-3-hydroxy-undecanoyl-ACP + Nicotinamide adenine dinucleotide phosphate in the cytosol. 10-methyl-3-oxo-undecanoyl-ACPNADP+ oxidoreductase (EC 1.1.1.100), encoded by SEA486_RS03950 or SEA486_RS09245.
- Acetoacetyl-CoA + proton + Nicotinamide adenine dinucleotide - reduced <=> (S)-3-hydroxybutanoyl-CoA(4-) + Nicotinamide adenine dinucleotide in the cytosol. 3-hydroxyacyl-CoA dehydrogenase (acetoacetyl-CoA) (EC 1.1.1.35), encoded by (SEA486_RS11995 or SEA486_RS09055) and unknown gene.
- 3-Oxohexanoyl-CoA + proton + Nicotinamide adenine dinucleotide - reduced <=> (S)-3-Hydroxyhexanoyl-CoA + Nicotinamide adenine dinucleotide in the cytosol. 3-hydroxyacyl-CoA dehydrogenase (3-oxohexanoyl-CoA) (EC 1.1.1.35), encoded by (SEA486_RS09055 or SEA486_RS11995) and unknown gene.
- 3-Oxooctanoyl-CoA + proton + Nicotinamide adenine dinucleotide - reduced <=> (S)-3-Hydroxyoctanoyl-CoA + Nicotinamide adenine dinucleotide in the cytosol. 3-hydroxyacyl-CoA dehydrogenase (3-oxooctanoyl-CoA) (EC 1.1.1.35), encoded by unknown gene and (SEA486_RS11995 or SEA486_RS09055).
- 3-Oxodecanoyl-CoA + proton + Nicotinamide adenine dinucleotide - reduced <=> (S)-3-Hydroxydecanoyl-CoA + Nicotinamide adenine dinucleotide in the cytosol. 3-hydroxyacyl-CoA dehydrogenase (3-oxodecanoyl-CoA) (EC 1.1.1.35), encoded by unknown gene and (SEA486_RS09055 or SEA486_RS11995).
- 3-Oxododecanoyl-CoA + proton + Nicotinamide adenine dinucleotide - reduced <=> (S)-3-Hydroxydodecanoyl-CoA + Nicotinamide adenine dinucleotide in the cytosol. 3-hydroxyacyl-CoA dehydrogenase (3-oxododecanoyl-CoA) (EC 1.1.1.35), encoded by unknown gene and (SEA486_RS09055 or SEA486_RS11995).
- 3-Oxotetradecanoyl-CoA + proton + Nicotinamide adenine dinucleotide - reduced <=> (S)-3-Hydroxytetradecanoyl-CoA + Nicotinamide adenine dinucleotide in the cytosol. 3-hydroxyacyl-CoA dehydrogenase (3-oxotetradecanoyl-CoA) (EC 1.1.1.35), encoded by (SEA486_RS09055 or SEA486_RS11995) and unknown gene.
- 3-oxopalmitoyl-CoA(4-) + proton + Nicotinamide adenine dinucleotide - reduced <=> (S)-3-Hydroxyhexadecanoyl-CoA + Nicotinamide adenine dinucleotide in the cytosol. 3-hydroxyacyl-CoA dehydrogenase (3-oxohexadecanoyl-CoA) (EC 1.1.1.35), encoded by (SEA486_RS09055 or SEA486_RS11995) and unknown gene.
- (2S,3S)-3-hydroxy-2-methylbutanoyl-CoA(4-) + Nicotinamide adenine dinucleotide <=> 2-methylacetoacetyl-CoA(4-) + proton + Nicotinamide adenine dinucleotide - reduced in the cytosol. 3-hydroxyacyl-CoA dehydrogenase (2-Methylacetoacetyl-CoA) (EC 1.1.1.35), encoded by (SEA486_RS09055 or SEA486_RS11995) and unknown gene.
- (3S)-3-Hydroxyadipyl-CoA + Nicotinamide adenine dinucleotide => proton + Nicotinamide adenine dinucleotide - reduced + 3-Oxoadipyl-CoA in the cytosol. 3-hydroxyadipyl-CoA dehydrogenase (NADH) (EC 1.1.1.35), encoded by unknown gene and (SEA486_RS11995 or SEA486_RS09055).
- Acetyl-ACP + proton + Malonyl-[acyl-carrier protein] => acyl carrier protein + Acetoacetyl-ACP + Carbon dioxide in the cytosol. beta-ketoacyl-ACP synthase (EC 2.3.1.41), encoded by SEA486_RS02920 and SEA486_RS02925.
- Acetoacetyl-ACP + proton + Nicotinamide adenine dinucleotide phosphate - reduced <=> (3R)-3-Hydroxyacyl-[acyl-carrier protein] + Nicotinamide adenine dinucleotide phosphate in the cytosol. 3-oxoacyl-[acyl-carrier-protein] reductase (n-C4:0) (EC 1.1.1.100), encoded by SEA486_RS09245 or SEA486_RS03950.